1496.3076.PATRIC.KEGGprot.bhi (csbl/cdifficile_diet_interactions): D-Arginine and D-ornithine metabolism
Organism: an organism or community that the file does not name
4 reactions and 4 genes.
The model file names no subsystems; reactions are grouped by the subsystem or pathway that their identifiers have in BiGG, VMH, KEGG or MetaCyc, so a group may be only a fragment of its pathway.
Gene identifiers with a prefix, such as cdf:CD630_04480, appear to be sequence matches in KEGG and can belong to other species.

reaction | equation | compartment | EC | gene rule | PMID
rxn00472_c: Ornithine Racemase | Ornithine <=> D-Ornithine | cytosol | 5.1.1.10, 5.1.1.12, 5.1.1.9 | cdf:CD630_04480 | -
rxn01780_c: D-Ornithine 4,5-aminomutase | D-Ornithine <=> 2,4-Diaminopentanoate | cytosol | 5.4.3.5 | cdf:CD630_04450 or cdc:CD196_0403 | -
rxn02931_c: D-Threo-2,4-Diaminopentanoate:Nadp+ Oxidoreductase(Deaminating) | H2O + NADP + 2,4-Diaminopentanoate <=> 2-Amino-4-oxopentanoate + NADPH + NH3 + H+ | cytosol | 1.4.1.12 | cdf:CD630_04420 | -
rxn02930_c: D-threo-2,4-diaminopentanoate:NAD+ oxidoreductase (deaminating) | H2O + NAD + 2,4-Diaminopentanoate <=> NADH + NH3 + H+ + 2-Amino-4-oxopentanoate | cytosol | 1.4.1.12 | cdf:CD630_04420 | -